iNS937 (AdrianoSilva19/Lipid_GEM): Exchange
Organism: an organism or community that the file does not name
45 reactions.

Boundary reactions, extracellular, leaves the system: H+; Sulfate; Fe2+; Fe3+; Bicarbonate; Selenite; H2; 6-Mercaptopurine; Thioguanine; Tegafur; 5-Fluorouracil; Citalopram; Lidocaine.
Boundary reactions, extracellular, both ways: H2O; Phosphate; Magnesium; Sodium; photon (380 to 750 nm, visible spectrum); O2; CO2; Hypoxanthine; HSO3; Sulfur.
Boundary reactions, extracellular, closed by default: Ammonium; Acetate; D-Ribose; Nitrite; L-Histidine; Urea; acetamide; Guanine; Adenine; Allantoate; Allantoin; L-Ornithine; L-Glutamine; Urate; L-Leucine; L-Arginine; Ethanol; Formate; Glycolate; Succinate; D-Lactate.
Boundary reactions, extracellular, enters the system: Nitrate.